Triacylglycerol Metabolism TG(10:0/18:0/27:0) (SMP0006988, PW007846)

Organism: Saccharomyces cerevisiae
Category: Metabolite Pathway / Metabolic

Reactions:
1. long-chain fatty acyl-CoA + Glycerol 3-phosphate => Coenzyme A + LPA(10:0/0:0); enzyme: Glycerol-3-phosphate O-acyltransferase (GPT2, SCT1); EC 2.3.1.15,2.3.1.42
2. LPA(10:0/0:0) + long-chain fatty acyl-CoA => Coenzyme A + PA(10:0/18:0); enzyme: oleoyl-CoA: lysophosphatidate acyltransferase (LOA1, ALE1, TGL4, SLC1, TGL5); EC 2.3.1.23,2.3.1.51
3. Water + PA(10:0/18:0) => DG(10:0/18:0/0:0) + Phosphate; enzyme: Phosphatidic acid phosphohydrolase 1 (PAH1); EC 3.1.3.4
4. Cytidine triphosphate + DG(10:0/18:0/0:0) => CDP + Hydrogen Ion + PA(10:0/18:0); enzyme: CTP-dependent diacylglycerol kinase 1 (DGK1); EC 2.7.1.174
5. long-chain fatty acyl-CoA + DG(10:0/18:0/0:0) => Coenzyme A + TG(10:0/18:0/27:0); enzyme: Diacylglycerol O-acyltransferase 1 (DGA1); EC 2.3.1.20,2.3.1.22
6. Water + TG(10:0/18:0/27:0) => Hydrogen Ion + Fatty Acid + DG(10:0/18:0/0:0); enzyme: triacylglycerol lipase complex (TGL3, TGL4, TGL5, TGL1, TGL2); EC 3.1.1.13
7. Water + DG(10:0/18:0/0:0) => MG(27:0/0:0/0:0) + Palmitic acid + Hydrogen Ion; enzyme: Lipase 3 (TGL3); EC 3.1.1.3
8. MG(27:0/0:0/0:0) + Water => Glycerol + Palmitic acid + Hydrogen Ion; enzyme: Monoglyceride lipase (YJU3); EC 3.1.1.23
9. MG(27:0/0:0/0:0) + DG(10:0/18:0/0:0) => TG(10:0/18:0/27:0)
10. long-chain fatty acyl-CoA + Glycerol 3-phosphate => Coenzyme A + LPA(10:0/0:0); enzyme: glycerol-3-phosphate O-acyltransferase / dihydroxyacetone phosphate acyltransferase (GPT2); EC 2.3.1.15,2.3.1.42

Proteins:
Lipase 3 (TGL3, P40308); Lipase 2 (TGL2, P54857); Lipase 5 (TGL5, Q12043); Lipase 4 (TGL4, P36165); Diacylglycerol O-acyltransferase 1 (DGA1, Q08650); Sterol esterase TGL1 (TGL1, P34163); Monoglyceride lipase (YJU3, P28321); Glycerol-3-phosphate O-acyltransferase 2 (GPT2, P36148); Glycerol-3-phosphate O-acyltransferase 1 (SCT1, P32784); acyl-CoA:lyso-phospholipid acyltransferase (ALE1, Q08548); Probable 1-acyl-sn-glycerol-3-phosphate acyltransferase (SLC1, P33333); Lysophosphatidic acid:oleoyl-CoA acyltransferase 1 (LOA1, Q06508); glycerol-3-phosphate O-acyltransferase / dihydroxyacetone phosphate acyltransferase (GPT2, P36148); CTP-dependent diacylglycerol kinase 1 (DGK1, Q12382); Phosphatidic acid phosphohydrolase 1 (PAH1, P32567)

Metabolites:
CDP; Coenzyme A; Cytidine triphosphate; DG(10:0/18:0/0:0); Fatty Acid; Glycerol; Glycerol 3-phosphate; Hydrogen Ion; LPA(10:0/0:0); MG(27:0/0:0/0:0); PA(10:0/18:0); Palmitic acid; Phosphate; TG(10:0/18:0/27:0); Water; long-chain fatty acyl-CoA

Description:
A triglyceride (TG, triacylglycerol, TAG, or triacylglyceride) is an ester derived from glycerol and three fatty acids. The biosynthesis of triacylglycerol is localized to the endoplasmic reticulum membrane and starts with glycerol 3-phosphate reacting with acyl-CoA through a glycerol-3-phosphate O-acyltransferase resulting in the release of lysophosphatidic acid (LPA). This, in turn, reacts with an acyl-CoA through a lipase complex resulting in the release of CoA and phosphatidic acid. Phosphatidic acid reacts with water through a phosphatidic acid phosphohydrolase 1 resulting in the release of a phosphate and a diacylglycerol. This reaction can be reversed through a CTP-dependent diacylglycerol kinase. The diacylglycerol reacts in the endoplasmic reticulum with an acyl-CoA through a diacylglycerol O-acyltransferase resulting in the release of coenzyme A and a triacylglycerol. Triacylglycerol metabolism begins with a reaction with water through lipase resulting in the release of a fatty acid, hydrogen ion, and a diacylglycerol. Diacylglycerol then reacts with a lipase 3 resulting in the release of a fatty acid and a monoacylglycerol. Monoacylglycerol reacts with monoglyceride lipase resulting in the release of a fatty acid in glycerol.

References:
PMID 10515935, PMID 16916618, PMID 16267052, PMID 22345606, PMID 11544256, PMID 8196765, PMID 24374639, PMID 7608137, PMID 1332308, PMID 9169874, PMID 8972579, PMID 8203164, PMID 8408076, PMID 9169867